One subsystem of Lactobacillus graminis DSM 20719 (Tjmoutinho/Lactobacillus), a genome-scale metabolic model of Latilactobacillus graminis DSM 20719: 3 reactions and 3 genes.
The model file names no subsystems; reactions are grouped by the subsystem or pathway that their identifiers have in BiGG, VMH, KEGG or MetaCyc, so a group may be only a fragment of its pathway.

1. ATP:riboflavin 5'-phosphotransferase, EC 2.7.1.26
   ATP + Riboflavin <-> ADP + FMN + H+  (cytosol)
   Genes: 1423752_._3_._peg_._1098 and 1423752_._3_._peg_._1098

2. ATP:FMN adenylyltransferase, EC 2.7.7.2
   ATP + FMN -> PPi + FAD  (cytosol)
   Genes: 1423752_._3_._peg_._1098 and 1423752_._3_._peg_._1098

3. 2,5-Diamino-6-hydroxy-4-(5-phosphoribosylamino)-pyrimidine 2-aminohydrolase, EC 3.5.4.26
   H2O + H+ + 2,5-Diamino-6-(5'-phosphoribosylamino)-4-pyrimidineone -> NH3 + 5-Amino-6--5-phosphoribosylaminouracil  (cytosol)
   Genes: 1423752_._3_._peg_._1538 or 1423752_._3_._peg_._520

Subsystem: Riboflavin metabolism